Cofactor and Prosthetic Group Metabolism in an organism or community that the file does not name
Subsystem of SRR9274829.asm1 (Gibbons-Lab/2021_microbiome_course_data), a genome-scale metabolic model of an organism or community that the file does not name. It holds 19 reactions and 16 genes.
The model file names no subsystems; reactions are grouped by the subsystem or pathway that their identifiers have in BiGG, VMH, KEGG or MetaCyc, so a group may be only a fragment of its pathway.

1. 4-(cytidine 5'-diphospho)-2-C-methyl-D-erythritol kinase (CDPMEK_1)
   4-(cytidine 5'-diphospho)-2-C-methyl-D-erythritol + ATP => 2-phospho-4-(cytidine 5'-diphospho)-2-C-methyl-D-erythritol + ADP + H+  (cytosol)
   Genes: k141_35_16

2. Dephospho-CoA kinase (DPCOAK_1)
   ATP + Dephospho-CoA => ADP + CoA + H+  (cytosol)
   Genes: k141_27_90

3. GTP cyclohydrolase II (GTPCII_1)
   GTP + 3 H2O => 2 5 Diamino 6 hydroxy 4 5 phosphoribosylamino pyrimidine + Formate + 2 H+ + Diphosphate  (cytosol)

4. ATP:GTP 3'-diphosphotransferase (GTPDPK_1), EC 2.7.6.5
   ATP + GTP => AMP + Guanosine 3'-diphosphate 5'-triphosphate + H+  (cytosol)
   Genes: k141_40_41 or k141_40_7
   Rhea 22088, 22089; KEGG R00429; MetaNetX MNXR100457

5. Hydroxymethylpyrimidine kinase (ATP) (HMPK1_1)
   4-Amino-5-hydroxymethyl-2-methylpyrimidine + ATP => 4-Amino-2-methyl-5-phosphomethylpyrimidine + ADP + H+  (cytosol)
   Genes: k141_47_15

6. Lipoate-ATP adenylate transferase (LIPATPT_2)
   ATP + H+ + Lipoate => Lipoyl-AMP + Diphosphate  (cytosol)
   Genes: k141_16_18

7. NAD kinase (NADK_1)
   ATP + NAD+ => ADP + NADP+ + H+  (cytosol)
   Genes: k141_27_40

8. Pyridoxal kinase (PYDXK_1)
   ATP + Pyridoxal => ADP + Pyridoxal 5'-phosphate + H+  (cytosol)
   Genes: k141_47_15

9. Riboflavin kinase (RBFK_1)
   ATP + Riboflavin C17H20N4O6 => ADP + FMN C17H19N4O9P + H+  (cytosol)
   Genes: k141_33_104

10. FMN adenylyltransferase (FMNAT_1)
   ATP + FMN C17H19N4O9P + H+ => FAD + Diphosphate  (cytosol)
   Genes: k141_33_104

11. Staphyloferrin A Mediated Iron Acquisition (SMIA1)
   Fe2+ + Staphyloferrin A <=> Iron bound extracellular staphyloferrin A  (extracellular space)
   Genes: k141_27_86

12. Staphyloferrin B Mediated Iron Acquisition (SMIB1)
   Fe2+ + Staphyloferrin B <=> Iron bound extracellular staphyloferrin B  (extracellular space)
   Genes: k141_27_86

13. Hydrogen peroxide reductase (thioredoxin) (THIORDXi), EC 1.11.1.15, 1.11.1.16
   Hydrogen peroxide + Reduced thioredoxin => 2 H2O + Oxidized thioredoxin  (cytosol)
   Genes: k141_13_22 or k141_16_26 or k141_24_42 or (k141_16_26 and k141_24_42)
   MetaNetX MNXR104815

14. Thiazole phosphate synthesis (THZPSN_1)
   ATP + L-Cysteine + 1-deoxy-D-xylulose 5-phosphate + L-Tyrosine => 4-Hydroxy-benzyl alcohol + 4-Methyl-5-(2-phosphoethyl)-thiazole + L-Alanine + AMP + CO2 + H2O + Diphosphate + H+  (cytosol)
   Genes: k141_15_24

15. Glycine-cleavage complex (GCCa_1)
   GcvH N6-(lipoyl)lysine + Glycine + H+ => CO2 + S-Aminomethyldihydrolipoylprotein (gcvH)  (cytosol)
   Genes: k141_16_22

16. Glycine cleavage complex (GCCb_1)
   S-Aminomethyldihydrolipoylprotein (gcvH) + 5,6,7,8-Tetrahydrofolate => Dihydrolipolprotein (gcvH) + 5,10-Methylenetetrahydrofolate + Ammonium  (cytosol)
   Genes: k141_16_22

17. Glycine-cleavage complex (GCCc_1)
   Dihydrolipolprotein (gcvH) + NAD+ <=> GcvH N6-(lipoyl)lysine + H+ + NADH  (cytosol)
   Genes: k141_16_22 and k141_27_8

18. GcvH-L complex ADP ribosylation (GCVHADPr)
   N-Lipoyl gcvh-L protein + NAD+ => N-Lipoyl ADP-ribose gcvh-L protein + Nicotinamide  (cytosol)

19. GcvH-L complex reverse ADP ribosylation (GCVHRADPr)
   N-Lipoyl ADP-ribose gcvh-L protein + H2O => ADPribose + N-Lipoyl gcvh-L protein + H+  (cytosol)
   Genes: k141_44_13

Genes: k141_35_16, k141_27_90, k141_33_104, k141_16_22, k141_27_8, k141_44_13, k141_40_41, k141_40_7, k141_47_15, k141_16_18, k141_27_40, k141_27_86, k141_13_22, k141_16_26, k141_24_42, k141_15_24